# Carbon metabolism - Pseudomonas paraeruginosa
KEGG pathway ppaa01200
Organism: Pseudomonas paraeruginosa (Prokaryotes > Bacteria > other Gammaproteobacteria > Pseudomonas)
Derived from the reference map by orthology, which does not show that the pathway is active here.
Only part of this genome's gene assignments is listed here.
Class: Pathway map

Carbon metabolism is the most basic aspect of life. This map presents an overall view of central carbon metabolism, where the number of carbons is shown for each compound denoted by a circle, excluding a cofactor (CoA, CoM, THF, or THMPT) that is replaced by an asterisk. The map contains carbon utilization pathways of glycolysis (map00010), pentose phosphate pathway (map00030), and citrate cycle (map00020), and six known carbon fixation pathways (map00710 and map00720) as well as some pathways of methane metabolism (map00680). The six carbon fixation pathways are: (1) reductive pentose phosphate cycle (Calvin cycle) in plants and cyanobacteria that perform oxygenic photosynthesis, (2) reductive citrate cycle in photosynthetic green sulfur bacteria and some chemolithoautotrophs, (3) 3-hydroxypropionate bi-cycle in photosynthetic green nonsulfur bacteria, two variants of 4-hydroxybutyrate pathways in Crenarchaeota called (4) hydroxypropionate-hydroxybutyrate cycle and (5) dicarboxylate-hydroxybutyrate cycle, and (6) reductive acetyl-CoA pathway in methanogenic bacteria.

## Citrate cycle (TCA cycle, Krebs cycle) (module M00009, complete in this genome)
(1) Acetyl-CoA + Oxaloacetate <=> Citrate. Citrate + CoA <=> Acetyl-CoA + H2O + Oxaloacetate (R00351, EC 2.3.3.1, 2.3.3.5). Catalysed by citrate synthase: gltA (B7D75_16980); 2-methylcitrate synthase: B7D75_21295.
(2) Citrate => Isocitrate. Citrate <=> cis-Aconitate + H2O (R01325, EC 4.2.1.3). Catalysed by aconitate hydratase: acnA (B7D75_17080); aconitate hydratase 2 / 2-methylisocitrate dehydratase: acnB (B7D75_16110). Then: Isocitrate <=> cis-Aconitate + H2O (R01900, EC 4.2.1.3). Catalysed by aconitate hydratase: acnA; aconitate hydratase 2 / 2-methylisocitrate dehydratase: acnB. Alternatively: Citrate <=> Isocitrate (R01324, EC 4.2.1.3). Catalysed by aconitate hydratase: acnA; aconitate hydratase 2 / 2-methylisocitrate dehydratase: acnB.
(3) Isocitrate => 2-Oxoglutarate. Isocitrate + NADP+ <=> Oxalosuccinate + NADPH + H+ (R01899, EC 1.1.1.42). Catalysed by isocitrate dehydrogenase: B7D75_11890, B7D75_11895. Then: Oxalosuccinate <=> 2-Oxoglutarate + CO2 (R00268, EC 1.1.1.42). Catalysed by isocitrate dehydrogenase: B7D75_11890, B7D75_11895. Alternatively: Isocitrate + NADP+ <=> 2-Oxoglutarate + CO2 + NADPH + H+ (R00267, EC 1.1.1.42). Catalysed by isocitrate dehydrogenase: B7D75_11890, B7D75_11895.
(4) 2-Oxoglutarate + Enzyme N6-(lipoyl)lysine => [Dihydrolipoyllysine-residue succinyltransferase] S-succinyldihydrolipoyllysine. 2-Oxoglutarate + Thiamin diphosphate <=> 3-Carboxy-1-hydroxypropyl-ThPP + CO2 (R00621, EC 1.2.4.2). Catalysed by 2-oxoglutarate dehydrogenase E1 component: B7D75_16955. Then: 3-Carboxy-1-hydroxypropyl-ThPP + Enzyme N6-(lipoyl)lysine <=> [Dihydrolipoyllysine-residue succinyltransferase] S-succinyldihydrolipoyllysine + Thiamin diphosphate (R03316, EC 1.2.4.2). Catalysed by 2-oxoglutarate dehydrogenase E1 component: B7D75_16955. Alternatively: 2-Oxoglutarate + Enzyme N6-(lipoyl)lysine <=> [Dihydrolipoyllysine-residue succinyltransferase] S-succinyldihydrolipoyllysine + CO2 (R01700, EC 1.2.4.2). Catalysed by 2-oxoglutarate dehydrogenase E1 component: B7D75_16955.
(5) [Dihydrolipoyllysine-residue succinyltransferase] S-succinyldihydrolipoyllysine => Succinyl-CoA + Enzyme N6-(dihydrolipoyl)lysine. Succinyl-CoA + Enzyme N6-(dihydrolipoyl)lysine <=> CoA + [Dihydrolipoyllysine-residue succinyltransferase] S-succinyldihydrolipoyllysine (R02570, EC 2.3.1.61). Catalysed by 2-oxoglutarate dehydrogenase E2 component (dihydrolipoamide succinyltransferase): B7D75_16950.
(6) Enzyme N6-(dihydrolipoyl)lysine => Enzyme N6-(lipoyl)lysine. Enzyme N6-(dihydrolipoyl)lysine + NAD+ <=> Enzyme N6-(lipoyl)lysine + NADH + H+ (R07618, EC 1.8.1.4). Catalysed by dihydrolipoyl dehydrogenase: lpdA (B7D75_13715), lpdA (B7D75_16945).
(7) Succinyl-CoA <=> Succinate. ATP + Succinate + CoA <=> ADP + Orthophosphate + Succinyl-CoA (R00405, EC 6.2.1.5). Catalysed by succinyl-CoA synthetase alpha subunit: B7D75_16935. Alternatively: Succinyl-CoA + Acetate <=> Acetyl-CoA + Succinate (R10343, EC 2.8.3.18). Catalysed by succinyl-CoA:acetate CoA-transferase: B7D75_28260.
(8) Succinate <=> Fumarate. Quinone + Succinate <=> Hydroquinone + Fumarate (R02164, EC 1.3.5.1). Catalysed by succinate dehydrogenase flavoprotein subunit: B7D75_16965; succinate dehydrogenase iron-sulfur subunit: sdhB (B7D75_16960); succinate dehydrogenase cytochrome b subunit: sdhC (B7D75_16975); succinate dehydrogenase membrane anchor subunit: sdhD (B7D75_16970).
(9) Fumarate <=> (S)-Malate. (S)-Malate <=> Fumarate + H2O (R01082, EC 4.2.1.2). Catalysed by fumarate hydratase, class I: B7D75_22255; fumarate hydratase, class II: B7D75_21025, aspA (B7D75_23010).
(10) (S)-Malate => Oxaloacetate. (S)-Malate + Quinone <=> Oxaloacetate + Hydroquinone (R00361, EC 1.1.5.4). Catalysed by malate dehydrogenase (quinone): B7D75_07775, B7D75_23930.

## Methylcitrate cycle (module M00982, complete in this genome)
(1) Oxaloacetate + Propanoyl-CoA <=> 2-Methylcitrate. 2-Methylcitrate + CoA <=> Propanoyl-CoA + Oxaloacetate + H2O (R00931, EC 2.3.3.5). Catalysed by 2-methylcitrate synthase: B7D75_21295.
(2) 2-Methylcitrate => 2-Methyl-trans-aconitate. 2-Methylcitrate <=> 2-Methyl-trans-aconitate + H2O (R11263, EC 4.2.1.117). Catalysed by 2-methylcitrate dehydratase (2-methyl-trans-aconitate forming): acnD (B7D75_21300).
(3) 2-Methyl-trans-aconitate <=> (Z)-But-2-ene-1,2,3-tricarboxylate (R11264, EC 5.3.3.-). Catalysed by 2-methylaconitate isomerase: prpF (B7D75_21305).
Alternative to steps 2-3: 2-Methylcitrate => (Z)-But-2-ene-1,2,3-tricarboxylate. 2-Methylcitrate <=> (Z)-But-2-ene-1,2,3-tricarboxylate + H2O (R04424, EC 4.2.1.79). Catalysed by 2-methylcitrate dehydratase: prpD (B7D75_21310).
(4) (Z)-But-2-ene-1,2,3-tricarboxylate <=> (2S,3R)-3-Hydroxybutane-1,2,3-tricarboxylate. (2S,3R)-3-Hydroxybutane-1,2,3-tricarboxylate <=> (Z)-But-2-ene-1,2,3-tricarboxylate + H2O (R04425, EC 4.2.1.99). Catalysed by aconitate hydratase 2 / 2-methylisocitrate dehydratase: acnB; aconitate hydratase A / 2-methylisocitrate dehydratase: acnA.
(5) (2S,3R)-3-Hydroxybutane-1,2,3-tricarboxylate <=> Succinate. (2S,3R)-3-Hydroxybutane-1,2,3-tricarboxylate <=> Pyruvate + Succinate (R00409, EC 4.1.3.30). Catalysed by methylisocitrate lyase: B7D75_21290.
(6) Succinate <=> Fumarate. Reaction R02164 (B7D75_16965, sdhB, sdhC, sdhD), as in step 8 of module M00009.
(7) Fumarate <=> (S)-Malate. Reaction R01082 (B7D75_22255, B7D75_21025, aspA), as in step 9 of module M00009.
(8) (S)-Malate => Oxaloacetate. Reaction R00361 (B7D75_07775, B7D75_23930), as in step 10 of module M00009.

## Glycolysis, core module involving three-carbon compounds (module M00002, complete in this genome)
(1) Glycerone phosphate <=> D-Glyceraldehyde 3-phosphate. D-Glyceraldehyde 3-phosphate <=> Glycerone phosphate (R01015, EC 5.3.1.1). Catalysed by triosephosphate isomerase (TIM): B7D75_24630.
(2) D-Glyceraldehyde 3-phosphate <=> 3-Phospho-D-glyceroyl phosphate. D-Glyceraldehyde 3-phosphate + Orthophosphate + NAD+ <=> 3-Phospho-D-glyceroyl phosphate + NADH + H+ (R01061, EC 1.2.1.12). Catalysed by glyceraldehyde 3-phosphate dehydrogenase (phosphorylating): gap (B7D75_09020), B7D75_10165.
(3) 3-Phospho-D-glyceroyl phosphate <=> 3-Phospho-D-glycerate. ATP + 3-Phospho-D-glycerate <=> ADP + 3-Phospho-D-glyceroyl phosphate (R01512, EC 2.7.2.3). Catalysed by phosphoglycerate kinase: pgk (B7D75_02780).
(4) 3-Phospho-D-glycerate <=> 2-Phospho-D-glycerate. 2-Phospho-D-glycerate <=> 3-Phospho-D-glycerate (R01518, EC 5.4.2.12). Catalysed by 2,3-bisphosphoglycerate-independent phosphoglycerate mutase: B7D75_26590.
(5) 2-Phospho-D-glycerate <=> Phosphoenolpyruvate. 2-Phospho-D-glycerate <=> Phosphoenolpyruvate + H2O (R00658, EC 4.2.1.11). Catalysed by enolase 1/2/3: B7D75_06975.
(6) Phosphoenolpyruvate => Pyruvate. ATP + Pyruvate <=> ADP + Phosphoenolpyruvate (R00200, EC 2.7.1.40). Catalysed by pyruvate kinase: pyk (B7D75_17445), pyk (B7D75_22235).

## Glycine cleavage system (module M00621, complete in this genome)
(1) Glycine + Lipoylprotein <=> [Protein]-S8-aminomethyldihydrolipoyllysine + CO2 (R03425, EC 1.4.4.2). Catalysed by glycine cleavage system P protein (glycine dehydrogenase): gcvP (B7D75_12960).
(2) [Protein]-S8-aminomethyldihydrolipoyllysine + Tetrahydrofolate <=> Dihydrolipoylprotein + 5,10-Methylenetetrahydrofolate + Ammonia (R04125, EC 2.1.2.10). Catalysed by glycine cleavage system T protein (aminomethyltransferase): gcvT (B7D75_12980), gcvT (B7D75_27040).
(3) Dihydrolipoylprotein => Lipoylprotein. Dihydrolipoylprotein + NAD+ <=> Lipoylprotein + NADH + H+ (R03815, EC 1.8.1.4). Catalysed by dihydrolipoyl dehydrogenase: lpdA.
(4) From the substrate of step 2: Glycine + Tetrahydrofolate => Ammonia + 5,10-Methylenetetrahydrofolate. Glycine + Tetrahydrofolate + NAD+ <=> 5,10-Methylenetetrahydrofolate + Ammonia + CO2 + NADH + H+ (R01221, EC 1.4.1.27). Catalysed by glycine cleavage system P protein (glycine dehydrogenase): gcvP; dihydrolipoyl dehydrogenase: lpdA; glycine cleavage system T protein (aminomethyltransferase): gcvT.

## Pentose phosphate pathway, non-oxidative phase, fructose-6P => ribose-5P (module M00007, complete in this genome)
(1) D-Fructose 6-phosphate + D-Glyceraldehyde 3-phosphate <=> D-Erythrose 4-phosphate + D-Xylulose 5-phosphate (R01067, EC 2.2.1.1). Catalysed by transketolase: tkt (B7D75_02760).
(2) D-Erythrose 4-phosphate + D-Fructose 6-phosphate <=> Sedoheptulose 7-phosphate + D-Glyceraldehyde 3-phosphate. Sedoheptulose 7-phosphate + D-Glyceraldehyde 3-phosphate <=> D-Erythrose 4-phosphate + D-Fructose 6-phosphate (R08575, EC 2.2.1.2). Catalysed by transaldolase: tal (B7D75_11165).
(3) Sedoheptulose 7-phosphate + D-Glyceraldehyde 3-phosphate <=> D-Ribose 5-phosphate + D-Xylulose 5-phosphate (R01641, EC 2.2.1.1). Catalysed by transketolase: tkt.
(4) D-Xylulose 5-phosphate <=> D-Ribulose 5-phosphate. Reaction R01529.
(5) D-Ribulose 5-phosphate <=> D-Ribose 5-phosphate. Reaction R01056.

## Entner-Doudoroff pathway, glucose-6P => glyceraldehyde-3P + pyruvate (module M00008, complete in this genome)
(1) beta-D-Glucose 6-phosphate => D-Glucono-1,5-lactone 6-phosphate. beta-D-Glucose 6-phosphate + NADP+ <=> D-Glucono-1,5-lactone 6-phosphate + NADPH + H+ (R02736, EC 1.1.1.363, 1.1.1.49). Catalysed by glucose-6-phosphate 1-dehydrogenase: B7D75_28225.
(2) D-Glucono-1,5-lactone 6-phosphate => 6-Phospho-D-gluconate. D-Glucono-1,5-lactone 6-phosphate + H2O <=> 6-Phospho-D-gluconate (R02035, EC 3.1.1.31). Catalysed by 6-phosphogluconolactonase: pgl (B7D75_09095).
(3) 6-Phospho-D-gluconate => 2-Dehydro-3-deoxy-6-phospho-D-gluconate. 6-Phospho-D-gluconate <=> 2-Dehydro-3-deoxy-6-phospho-D-gluconate + H2O (R02036, EC 4.2.1.12). Catalysed by phosphogluconate dehydratase: edd (B7D75_09025).
(4) 2-Dehydro-3-deoxy-6-phospho-D-gluconate <=> D-Glyceraldehyde 3-phosphate + Pyruvate. Reaction R05605.

## Phosphate acetyltransferase-acetate kinase pathway, acetyl-CoA => acetate (module M00579, complete in this genome)
(1) Acetyl-CoA <=> Acetyl phosphate. Acetyl-CoA + Orthophosphate <=> CoA + Acetyl phosphate (R00230, EC 2.3.1.8). Catalysed by phosphate acetyltransferase: B7D75_21120.
(2) Acetyl phosphate <=> Acetate. ATP + Acetate <=> ADP + Acetyl phosphate (R00315, EC 2.7.2.1). Catalysed by acetate kinase: B7D75_21115.

## Glycolysis (Embden-Meyerhof pathway), glucose => pyruvate (module M00001, partly present)
(1) alpha-D-Glucose => alpha-D-Glucose 6-phosphate. ATP + alpha-D-Glucose <=> ADP + alpha-D-Glucose 6-phosphate (R01786, EC 2.7.1.2). Catalysed by glucokinase: B7D75_09030.
(2) alpha-D-Glucose 6-phosphate <=> D-Fructose 6-phosphate (R13199, EC 5.3.1.9). Catalysed by glucose-6-phosphate isomerase: B7D75_24535.
(3) D-Fructose 6-phosphate => D-Fructose 1,6-bisphosphate. Reaction R00756 or R05805.
(4) D-Fructose 1,6-bisphosphate <=> Glycerone phosphate + D-Glyceraldehyde 3-phosphate (R01068, EC 4.1.2.13). Catalysed by fructose-bisphosphate aldolase, class II: fba (B7D75_02795).
(5) Glycerone phosphate <=> D-Glyceraldehyde 3-phosphate. Reaction R01015 (B7D75_24630), as in step 1 of module M00002.
(6) D-Glyceraldehyde 3-phosphate <=> 3-Phospho-D-glyceroyl phosphate. Reaction R01061 (gap, B7D75_10165), as in step 2 of module M00002.
(7) 3-Phospho-D-glyceroyl phosphate <=> 3-Phospho-D-glycerate. Reaction R01512 (pgk), as in step 3 of module M00002.
(8) 3-Phospho-D-glycerate <=> 2-Phospho-D-glycerate. Reaction R01518 (B7D75_26590), as in step 4 of module M00002.
(9) 2-Phospho-D-glycerate <=> Phosphoenolpyruvate. Reaction R00658 (B7D75_06975), as in step 5 of module M00002.
(10) Phosphoenolpyruvate => Pyruvate. Reaction R00200 (pyk), as in step 6 of module M00002.

## Reductive pentose phosphate cycle (Calvin cycle) (module M00165, partly present)
(1) CO2 + D-Ribulose 1,5-bisphosphate => 3-Phospho-D-glycerate. Reaction R00024.
(2) 3-Phospho-D-glycerate <=> 3-Phospho-D-glyceroyl phosphate. Reaction R01512 (pgk), as in step 3 of module M00002.
(3) 3-Phospho-D-glyceroyl phosphate <=> D-Glyceraldehyde 3-phosphate. Reaction R01061 (gap, B7D75_10165), as in step 2 of module M00002.
(4) D-Glyceraldehyde 3-phosphate <=> Glycerone phosphate. Reaction R01015 (B7D75_24630), as in step 1 of module M00002.
(5) D-Glyceraldehyde 3-phosphate + Glycerone phosphate <=> D-Fructose 1,6-bisphosphate. Reaction R01068 (fba), as in step 4 of module M00001.
(6) D-Fructose 1,6-bisphosphate => D-Fructose 6-phosphate. D-Fructose 1,6-bisphosphate + H2O <=> D-Fructose 6-phosphate + Orthophosphate (R00762, EC 3.1.3.11). Catalysed by fructose-1,6-bisphosphatase I: B7D75_26485.
(7) D-Fructose 6-phosphate + D-Glyceraldehyde 3-phosphate <=> D-Erythrose 4-phosphate + D-Xylulose 5-phosphate. Reaction R01067 (tkt), as in step 1 of module M00007.
(8) D-Erythrose 4-phosphate + Glycerone phosphate => Sedoheptulose 1,7-bisphosphate. Sedoheptulose 1,7-bisphosphate <=> Glycerone phosphate + D-Erythrose 4-phosphate (R01829, EC 4.1.2.13). Catalysed by fructose-bisphosphate aldolase, class II: fba.
(9) From the product of step 7: D-Erythrose 4-phosphate + D-Fructose 6-phosphate <=> Sedoheptulose 7-phosphate + D-Glyceraldehyde 3-phosphate. Reaction R08575 (tal), as in step 2 of module M00007.
(10) From the product of step 8: Sedoheptulose 1,7-bisphosphate => Sedoheptulose 7-phosphate. Reaction R01845.
(11) Sedoheptulose 7-phosphate + D-Glyceraldehyde 3-phosphate <=> D-Ribose 5-phosphate + D-Xylulose 5-phosphate. Reaction R01641 (tkt), as in step 3 of module M00007.
(12) D-Ribose 5-phosphate <=> D-Ribulose 5-phosphate. Reaction R01056.
(13) From the product of step 11: D-Xylulose 5-phosphate <=> D-Ribulose 5-phosphate. Reaction R01529.
(14) D-Ribulose 5-phosphate => D-Ribulose 1,5-bisphosphate. Reaction R01523.

## Serine biosynthesis, glycerate-3P => serine (module M00020, partly present)
(1) 3-Phospho-D-glycerate => 3-Phosphonooxypyruvate. 3-Phospho-D-glycerate + NAD+ <=> 3-Phosphonooxypyruvate + NADH + H+ (R01513, EC 1.1.1.95). Catalysed by D-3-phosphoglycerate dehydrogenase / 2-oxoglutarate reductase: B7D75_01560.
(2) 3-Phosphonooxypyruvate => O-Phospho-L-serine. Reaction R04173.
(3) O-Phospho-L-serine => L-Serine. O-Phospho-L-serine + H2O <=> L-Serine + Orthophosphate (R00582, EC 3.1.3.3). Catalysed by phosphoserine phosphatase: serB (B7D75_25800); phosphoserine / homoserine phosphotransferase: thrH (B7D75_16270).

## C4-dicarboxylic acid cycle, phosphoenolpyruvate carboxykinase type (module M00170, partly present)
(1) Phosphoenolpyruvate => Oxaloacetate. Orthophosphate + Oxaloacetate <=> H2O + Phosphoenolpyruvate + CO2 (R00345, EC 4.1.1.31). Catalysed by phosphoenolpyruvate carboxylase: B7D75_06715.
(2) Oxaloacetate <=> L-Aspartate. Reaction R00355.
(3) L-Aspartate <=> Oxaloacetate. Reaction R00355.
(4) Oxaloacetate => Phosphoenolpyruvate. ATP + Oxaloacetate <=> ADP + Phosphoenolpyruvate + CO2 (R00341, EC 4.1.1.49). Catalysed by phosphoenolpyruvate carboxykinase (ATP): B7D75_26920.

## Further reactions
Acetyl-CoA => Malonyl-CoA. ATP + Acetyl-CoA + HCO3- <=> ADP + Orthophosphate + Malonyl-CoA (R00742, EC 6.4.1.2). Catalysed by acetyl-CoA carboxylase, biotin carboxylase subunit: B7D75_02485, accC (B7D75_25230); acetyl-CoA carboxylase carboxyl transferase subunit alpha: B7D75_06955; acetyl-CoA carboxylase carboxyl transferase subunit beta: B7D75_09490; acetyl-CoA carboxylase biotin carboxyl carrier protein: B7D75_02480, B7D75_25225.
3-Hydroxypropionyl-CoA => Propenoyl-CoA. 3-Hydroxypropionyl-CoA <=> Propenoyl-CoA + H2O (R03045, EC 4.2.1.17). Catalysed by 3-hydroxyacyl-CoA dehydrogenase / enoyl-CoA hydratase / 3-hydroxybutyryl-CoA epimerase: B7D75_16360; 3-hydroxyacyl-CoA dehydrogenase / enoyl-CoA hydratase / 3-hydroxybutyryl-CoA epimerase / enoyl-CoA isomerase: fadB (B7D75_10100).
Crotonoyl-CoA <=> (S)-3-Hydroxybutanoyl-CoA. (S)-3-Hydroxybutanoyl-CoA <=> Crotonoyl-CoA + H2O (R03026, EC 4.2.1.17). Catalysed by 3-hydroxyacyl-CoA dehydrogenase / enoyl-CoA hydratase / 3-hydroxybutyryl-CoA epimerase: B7D75_16360; 3-hydroxyacyl-CoA dehydrogenase / enoyl-CoA hydratase / 3-hydroxybutyryl-CoA epimerase / enoyl-CoA isomerase: fadB.
(S)-3-Hydroxybutanoyl-CoA <=> Acetoacetyl-CoA. (S)-3-Hydroxybutanoyl-CoA + NAD+ <=> Acetoacetyl-CoA + NADH + H+ (R01975, EC 1.1.1.35). Catalysed by 3-hydroxyacyl-CoA dehydrogenase / enoyl-CoA hydratase / 3-hydroxybutyryl-CoA epimerase: B7D75_16360; 3-hydroxyacyl-CoA dehydrogenase / enoyl-CoA hydratase / 3-hydroxybutyryl-CoA epimerase / enoyl-CoA isomerase: fadB.
Acetoacetyl-CoA <=> Acetyl-CoA. 2 Acetyl-CoA <=> CoA + Acetoacetyl-CoA (R00238, EC 2.3.1.9). Catalysed by acetyl-CoA C-acetyltransferase: B7D75_05125, B7D75_12400, B7D75_14990, B7D75_16365, B7D75_24825.
Pyruvate => Phosphoenolpyruvate. ATP + Pyruvate + H2O <=> AMP + Phosphoenolpyruvate + Orthophosphate (R00199, EC 2.7.9.2). Catalysed by pyruvate, water dikinase: B7D75_16195.
(R)-3-Hydroxybutanoyl-CoA <=> Crotonoyl-CoA. (R)-3-Hydroxybutanoyl-CoA <=> Crotonoyl-CoA + H2O (R03027, EC 4.2.1.55). Catalysed by 3-hydroxybutyryl-CoA dehydratase: B7D75_08470.
Pyruvate => Oxaloacetate. ATP + Pyruvate + HCO3- <=> ADP + Orthophosphate + Oxaloacetate (R00344, EC 6.4.1.1). Catalysed by pyruvate carboxylase subunit A: accC (B7D75_28205); pyruvate carboxylase subunit B: oadA (B7D75_28200).
Hydrogen peroxide => Oxygen. 2 Hydrogen peroxide <=> Oxygen + 2 H2O (R00009, EC 1.11.1.6). Catalysed by catalase: B7D75_23775.
Glycine => L-Serine. 5,10-Methylenetetrahydrofolate + Glycine + H2O <=> Tetrahydrofolate + L-Serine (R00945, EC 2.1.2.1). Catalysed by glycine hydroxymethyltransferase: glyA (B7D75_12970), glyA (B7D75_23720), glyA (B7D75_28090).
beta-D-Glucose 6-phosphate => D-Glucono-1,5-lactone 6-phosphate. beta-D-Glucose 6-phosphate + NAD+ <=> D-Glucono-1,5-lactone 6-phosphate + NADH + H+ (R10907, EC 1.1.1.363). Catalysed by glucose-6-phosphate 1-dehydrogenase: B7D75_28225.
(S)-Malate <=> Pyruvate. (S)-Malate + NAD+ <=> Pyruvate + CO2 + NADH + H+ (R00214, EC 1.1.1.38). Catalysed by malate dehydrogenase (oxaloacetate-decarboxylating): B7D75_07680.
Acetate => Acetyl-CoA. ATP + Acetate + CoA <=> AMP + Diphosphate + Acetyl-CoA (R00235, EC 6.2.1.1). Catalysed by acetyl-CoA synthetase: B7D75_12390, acs (B7D75_20835), acs (B7D75_24540).
5,10-Methylenetetrahydrofolate => 5-Methyltetrahydrofolate. 5-Methyltetrahydrofolate + NAD+ <=> 5,10-Methylenetetrahydrofolate + NADH + H+ (R07168, EC 1.5.1.54). Catalysed by methylenetetrahydrofolate reductase (NADH): metF (B7D75_02160).
Propanoyl-CoA => Propenoyl-CoA. Electron-transferring flavoprotein + Propanoyl-CoA <=> Reduced electron-transferring flavoprotein + Propenoyl-CoA (R04432, EC 1.3.8.1). Catalysed by butyryl-CoA dehydrogenase: B7D75_12405.
3-Oxopropanoate => Acetyl-CoA. 3-Oxopropanoate + CoA + NAD+ <=> Acetyl-CoA + CO2 + NADH + H+ (R00705, EC 1.2.1.18, 1.2.1.27). Catalysed by malonate-semialdehyde dehydrogenase (acetylating) / methylmalonate-semialdehyde dehydrogenase: mmsA (B7D75_00705), mmsA (B7D75_07315), mmsA (B7D75_21545).
3-Oxopropanoate => Acetyl-CoA. 3-Oxopropanoate + CoA + NADP+ <=> Acetyl-CoA + CO2 + NADPH + H+ (R00706, EC 1.2.1.18). Catalysed by malonate-semialdehyde dehydrogenase (acetylating) / methylmalonate-semialdehyde dehydrogenase: mmsA.
(S)-Malate <=> Pyruvate + CO2. (S)-Malate + NADP+ <=> Pyruvate + CO2 + NADPH + H+ (R00216, EC 1.1.1.40). Catalysed by malate dehydrogenase (oxaloacetate-decarboxylating)(NADP+): B7D75_26185.
L-Serine => O-Acetyl-L-serine. L-Serine + Acetyl-CoA <=> O-Acetyl-L-serine + CoA (R00586, EC 2.3.1.30). Catalysed by serine O-acetyltransferase: cysE (B7D75_05985).
(S)-Malate <=> Acetyl-CoA + Glyoxylate. (S)-Malate + CoA <=> Acetyl-CoA + H2O + Glyoxylate (R00472, EC 2.3.3.9). Catalysed by malate synthase: B7D75_02425.
Pyruvate => Acetyl-CoA. Pyruvate + CoA + NAD+ <=> Acetyl-CoA + CO2 + NADH + H+ (R00209, EC 1.2.1.104). Catalysed by pyruvate dehydrogenase E1 component: aceE (B7D75_26035); dihydrolipoyl dehydrogenase: lpdA; pyruvate dehydrogenase E2 component (dihydrolipoyllysine-residue acetyltransferase): B7D75_03935, aceF (B7D75_26045).
Crotonoyl-CoA => Butanoyl-CoA. Butanoyl-CoA + NAD+ <=> Crotonoyl-CoA + NADH + H+ (R01171, EC 1.3.1.44). Catalysed by enoyl-[acyl-carrier protein] reductase / trans-2-enoyl-CoA reductase (NAD+): B7D75_10430.
Butanoyl-CoA => Crotonoyl-CoA. Butanoyl-CoA + FAD <=> FADH2 + Crotonoyl-CoA (R01175, EC 1.3.8.1). Catalysed by butyryl-CoA dehydrogenase: B7D75_12405.
(S)-3-Hydroxybutanoyl-CoA <=> Acetoacetyl-CoA. (S)-3-Hydroxybutanoyl-CoA + NADP+ <=> Acetoacetyl-CoA + NADPH + H+ (R01976, EC 1.1.1.157). Catalysed by 3-hydroxybutyryl-CoA dehydrogenase: B7D75_07210, B7D75_16740.
D-Glyceraldehyde 3-phosphate => 3-Phospho-D-glycerate. D-Glyceraldehyde 3-phosphate + NADP+ + H2O <=> 3-Phospho-D-glycerate + NADPH + H+ (R01058, EC 1.2.1.9). Catalysed by glyceraldehyde-3-phosphate dehydrogenase (NADP+): B7D75_13440.
2-Oxoglutarate => Succinyl-CoA. 2-Oxoglutarate + CoA + NAD+ <=> Succinyl-CoA + CO2 + NADH + H+ (R08549, EC 1.2.1.105). Catalysed by 2-oxoglutarate dehydrogenase E1 component: B7D75_16955; dihydrolipoyl dehydrogenase: lpdA; 2-oxoglutarate dehydrogenase E2 component (dihydrolipoamide succinyltransferase): B7D75_16950.
alpha-D-Glucose 6-phosphate <=> beta-D-Fructose 6-phosphate (R02740, EC 5.3.1.9). Catalysed by glucose-6-phosphate isomerase: B7D75_24535.
L-Serine => Ammonia + Pyruvate. L-Serine <=> Pyruvate + Ammonia (R00220, EC 4.3.1.19). Catalysed by threonine dehydratase: ilvA (B7D75_01625), ilvA (B7D75_18540).
Ammonia => Carbamoyl phosphate. ATP + Ammonia + HCO3- <=> ADP + Carbamoyl phosphate + H2O (R00150, EC 2.7.2.2). Catalysed by carbamate kinase: arcC (B7D75_26820).
Formate => CO2. Formate + NAD+ <=> H+ + CO2 + NADH (R00519, EC 1.17.1.9). Catalysed by formate dehydrogenase major subunit: fdnG (B7D75_25045); formate dehydrogenase iron-sulfur subunit: fdxH (B7D75_25040).
D-Gluconic acid => 6-Phospho-D-gluconate. ATP + D-Gluconic acid <=> ADP + 6-Phospho-D-gluconate (R01737, EC 2.7.1.12). Catalysed by gluconokinase: B7D75_13455.
Formaldehyde => Formate. S-Formylglutathione + H2O <=> Formate + Glutathione (R00527, EC 3.1.2.12). Catalysed by S-formylglutathione hydrolase: fghA (B7D75_07010).
Formaldehyde => Formate. Formaldehyde + NAD+ + H2O <=> Formate + NADH + H+ (R00604, EC 1.2.1.46). Catalysed by glutathione-independent formaldehyde dehydrogenase: fdhA (B7D75_28120).
Formaldehyde => Formate. S-(Hydroxymethyl)glutathione + NAD+ <=> S-Formylglutathione + NADH + H+ (R06983, EC 1.1.1.284). Catalysed by S-(hydroxymethyl)glutathione dehydrogenase / alcohol dehydrogenase: B7D75_07005.
Formaldehyde => 5,10-Methylenetetrahydromethanopterin. 5,6,7,8-Tetrahydromethanopterin + Formaldehyde <=> 5,10-Methylenetetrahydromethanopterin + H2O (R08058, EC 4.2.1.147). Catalysed by 5,6,7,8-tetrahydromethanopterin hydro-lyase: fae (B7D75_22335).

## Modules complete in this genome
Cysteine biosynthesis, serine => cysteine (M00021)
Citrate cycle, first carbon oxidation, oxaloacetate => 2-oxoglutarate (M00010)
Citrate cycle, second carbon oxidation, 2-oxoglutarate => oxaloacetate (M00011)
Glycolysis, core module involving three-carbon compounds (M00002)
Pentose phosphate pathway, non-oxidative phase, fructose-6P => ribose-5P (M00007)
Entner-Doudoroff pathway, glucose-6P => glyceraldehyde-3P + pyruvate (M00008)
Citrate cycle (TCA cycle, Krebs cycle) (M00009)
Glycine cleavage system (M00621)
Phosphate acetyltransferase-acetate kinase pathway, acetyl-CoA => acetate (M00579)
Pyruvate oxidation, pyruvate => acetyl-CoA (M00307)
Methylcitrate cycle (M00982)
